Glycosphingolipid metabolism in Homo sapiens
Subsystem of modelDecompSCT_new2 (opencobra/COBRA.papers), a genome-scale metabolic model of Homo sapiens. It holds 35 reactions and 34 genes.

1. RE2680
   Uridine-5'-Diphosphate-D-Galactose + D-Glucosyl-N-Acylsphingosine [hs] => H+ + Uridine Diphosphate + Beta-D-Galactosyl-1,4-Beta-D-Glucosylceramide

2. UDP-Alpha-D-Galactose:Sphingosine 1-Beta-Galactosyltransferase
   Uridine-5'-Diphosphate-D-Galactose + Sphingosine <=> H+ + Uridine Diphosphate + Psychosine

3. Galactosylceramidase
   H2O + Psychosine => Sphingosine + D-Galactose
   Genes: GALC

4. Re2675C2
   Oxygen + H+ + NADPH + Dihydroceramide [hs] => 2 H2O + NADP+ + N-Acylsphingosine [hs]

5. N-Acylsphingosine Galactosyltransferase
   Uridine-5'-Diphosphate-D-Galactose + N-Acylsphingosine [hs] => H+ + Uridine Diphosphate + D-Galactosyl-N-Acylsphingosine [hs]

6. RE2666
   Uridine-5'-Diphosphate-D-Galactose + D-Galactosyl-N-Acylsphingosine [hs] => H+ + Uridine Diphosphate + Digalactosylceramide [hs]

7. Beta-Galactoside Alpha-2, 3-Sialyltransferase
   Galactosylgloboside [hs] + Cytidine-5'-Monophosphate-N-Acetyl-Beta-Neuraminate => Cytidine 5'-Monophosphate + Monosialylgalactosylgloboside
   Genes: ST3GAL1 or ST3GAL4 or ST3GAL2

8. Alpha-N-Acetylneuraminate Alpha-2, 8-Sialyltransferase
   Uridine-5'-Diphosphate-N-Acetyl-D-Galactosamine + Monosialylgalactosylgloboside => Uridine Diphosphate + V3(Neuac)2-Gb5Cer ((Gal)3 (GalNAc)1 (Glc)1 (Neu5Ac)2 (Cer)1)
   Genes: ST8SIA1

9. Lactosylceramide Alpha-2, 3-Sialyltransferase
   Gibberellin A1 [hs] + Cytidine-5'-Monophosphate-N-Acetyl-Beta-Neuraminate => H+ + Cytidine 5'-Monophosphate + Ganglioside Gm1 [hs]
   Genes: ST3GAL5

10. Alpha-N-Acetylneuraminate Alpha-2, 8-Sialyltransferase
   Ganglioside Gm1 [hs] + Cytidine-5'-Monophosphate-N-Acetyl-Beta-Neuraminate => H+ + Cytidine 5'-Monophosphate + Gd1B [hs]
   Genes: ST8SIA1

11. Lactosylceramide Alpha-2, 3-Sialyltransferase
   Gibberellin A2 [hs] + Cytidine-5'-Monophosphate-N-Acetyl-Beta-Neuraminate => H+ + Cytidine 5'-Monophosphate + N-Acetyl-Beta-D-Galactosaminyl-(1->4)-[Alpha-N-Acetylneuraminosyl-(2->3)]-Beta-D-Galactosyl-Beta-D-Glucosyl-(1<->1)-Ceramide Anion [hs]
   Genes: ST6GALNAC2 or ST3GAL5

12. HMR 0835
   N-Acetyl-Beta-D-Galactosaminyl-(1->4)-[Alpha-N-Acetylneuraminosyl-(2->3)]-Beta-D-Galactosyl-Beta-D-Glucosyl-(1<->1)-Ceramide Anion [hs] + Gm2A => Gm2A:Gm2-Ganglioside
   Genes: GM2A

13. Beta-N-Acetylhexosaminidase
   H2O + Gm2A:Gm2-Ganglioside => N-Acetyl-D-Galactosamine + Alpha-N-Acetylneuraminosyl-(2->3)-Beta-D-Galactosyl-(1->4)-Beta-D-Glucosylceramide [hs] + Gm2A
   Genes: HEXB or HEXD or HEXA

14. MAR00826
   H2O + Alpha-N-Acetylneuraminosyl-(2->3)-Beta-D-Galactosyl-(1->4)-Beta-D-Glucosylceramide [hs] => N-Acetylneuraminate + Beta-D-Galactosyl-1,4-Beta-D-Glucosylceramide
   Genes: NEU2 or NEU3 or NEU4 or NEU1

15. Alpha-N-Acetylneuraminate Alpha-2, 8-Sialyltransferase
   N-Acetyl-Beta-D-Galactosaminyl-(1->4)-[Alpha-N-Acetylneuraminosyl-(2->3)]-Beta-D-Galactosyl-Beta-D-Glucosyl-(1<->1)-Ceramide Anion [hs] + Cytidine-5'-Monophosphate-N-Acetyl-Beta-Neuraminate => H+ + Cytidine 5'-Monophosphate + GalNac-Beta1->4(Neuac-Alpha2->8Neuac2->3)Gal-Beta1->4Glc-Beta1->1'Cer [hs]
   Genes: ST8SIA1

16. Alpha-N-Acetylneuraminate Alpha-2, 8-Sialyltransferase
   Cytidine-5'-Monophosphate-N-Acetyl-Beta-Neuraminate + N-Acetylneuraminosyl-D-Galactosyl-N-Acetyl-D-Galactosaminyl-(N-Acetylneuraminosyl)-D-Galactosyl-D-Glucosylceramide Dianion [hs] => H+ + Cytidine 5'-Monophosphate + Gt1B [hs]
   Genes: ST8SIA1

17. Alpha-N-Acetylneuraminate Alpha-2, 8-Sialyltransferase
   Cytidine-5'-Monophosphate-N-Acetyl-Beta-Neuraminate + Gt1A [hs] => H+ + Cytidine 5'-Monophosphate + Gq1B [hs]
   Genes: ST8SIA1

18. HMR 0875
   Uridine-5'-Diphosphate-D-Galactose + Lactotriaosylceramide [hs] => H+ + Uridine Diphosphate + Paragloboside
   Genes: B4GALT1 or B4GALT2 or B4GALT4 or B4GALT3

19. Neolactotetraosylceramide Alpha-2, 3-Sialyltransferase
   Cytidine-5'-Monophosphate-N-Acetyl-Beta-Neuraminate + Paragloboside => H+ + Cytidine 5'-Monophosphate + Alpha-N-Acetylneuraminyl-2,3-Beta-D-Galactosyl-1,4-N-Acetyl-Beta-D-Glucosaminyl-1,3-Beta-D-Galactosyl-1,4-D-Glucosylceramide [hs]
   Genes: ST3GAL6

20. HMR_0883
   Guanosine-5'-Diphosphate-L-Fucose + Paragloboside => GDP + Type IIH glycolipid ((Gal)2 (Glc)1 (GlcNAc)1 (LFuc)1 (Cer)1)
   Genes: FUT1 or FUT2

21. Glycoprotein-Fucosylgalactoside Alpha-N-Acetylgalactosaminyltransferase
   Uridine-5'-Diphosphate-N-Acetyl-D-Galactosamine + Type IIH glycolipid ((Gal)2 (Glc)1 (GlcNAc)1 (LFuc)1 (Cer)1) => Uridine Diphosphate + Type-II-A-Antigen
   Genes: ABO or ABO

22. HMR_0885
   Uridine-5'-Diphosphate-D-Galactose + Type-II-A-Antigen => Uridine Diphosphate + (Gal)3 (GalNac)1 (Glc)1 (GlcNac)1 (LFuc)1 (Cer)1 [hs]

23. 3-Galactosyl-N-Acetylglucosaminide 4-Alpha-L-Fucosyltransferase
   H+ + GDP + (Gal)3 (Glc)1 (GlcNac)1 (LFuc)2 (Cer)1 [hs] <=> Gal-Alpha1->3(Fuc-Alpha1->2)Gal-Beta1->3GlcNac-Beta1->3LacCer [hs] + Guanosine-5'-Diphosphate-L-Fucose
   Genes: FUT5 or FUT6 or FUT3

24. Galactoside 2-Alpha-L-Fucosyltransferase
   D-Glucosylceramide [hs] + Guanosine-5'-Diphosphate-L-Fucose => H+ + GDP + Fuc-alpha1->2Gal-beta1->3GlcNAc-beta1->3Gal-beta1->4Glc-beta1-1'Cer
   Genes: FUT1 or FUT2

25. HMR 0867
   Uridine-5'-Diphosphate-N-Acetyl-D-Galactosamine + Fuc-alpha1->2Gal-beta1->3GlcNAc-beta1->3Gal-beta1->4Glc-beta1-1'Cer => H+ + Uridine Diphosphate + Type Ia Glycolipid [hs]
   Genes: ABO or ABO

26. Galactoside 2-Alpha-L-Fucosyltransferase
   Guanosine-5'-Diphosphate-L-Fucose + (Gal)3 (Glc)1 (GlcNac)1 (Cer)1 [hs] => Gal-Alpha1->3(Fuc-Alpha1->2)Gal-Beta1->3GlcNac-Beta1->3LacCer [hs] + GDP
   Genes: FUT1 or FUT2

27. 4-Galactosyl-N-Acetylglucosaminide 3-Alpha-L-Fucosyltransferase
   Guanosine-5'-Diphosphate-L-Fucose + (Gal)4 (Glc)1 (GlcNac)3 (LFuc)1 (Cer)1 [hs] => GDP + (Gal)4 (Glc)1 (GlcNAc)3 (LFuc)2 (Cer)1
   Genes: FUT5 or FUT6 or FUT3 or FUT9 or FUT4

28. 4-Galactosyl-N-Acetylglucosaminide 3-Alpha-L-Fucosyltransferase
   Guanosine-5'-Diphosphate-L-Fucose + (Gal)4 (Glc)1 (GlcNAc)3 (LFuc)2 (Cer)1 => GDP + (Gal)4 (Glc)1 (GlcNac)3 (LFuc)3 (Cer)1 [hs]
   Genes: FUT5 or FUT6 or FUT3 or FUT9 or FUT4

29. Galactoside 2-Alpha-L-Fucosyltransferase
   Guanosine-5'-Diphosphate-L-Fucose + Lactoisooctaosylceramide ((Gal)4 (Glc)1 (GlcNAc)3 (Cer)1) => GDP + Monofucosyllactoisooctaosylceramide
   Genes: FUT1 or FUT2

30. Galactoside 2-Alpha-L-Fucosyltransferase
   Guanosine-5'-Diphosphate-L-Fucose + Monofucosyllactoisooctaosylceramide => GDP + (Gal)4 (Glc)1 (GlcNAc)3 (LFuc)2 (Cer)1
   Genes: FUT1 or FUT2

31. N-Acetyllactosaminide Beta-1, 3-N-Acetylglucosaminyltransferase
   Uridine-5'-Diphosphate-N-Acetyl-Alpha-D-Glucosamine + Paragloboside => H+ + Uridine Diphosphate + N-Acetyl-D-Glucosaminyl-1,3-Beta-D-Galactosyl-1,4-N-Acetyl-Beta-D-Glucosaminyl-1,3-Beta-D-Galactosyl-1,4-Beta-D-Glucosylceramide [hs]
   Genes: B3GNT2 or B4GAT1 or B3GNT4 or B3GNT3

32. Beta-N-Acetylhexosaminidase
   H2O + Globoside [hs] => Trihexosyl Ceramide [hs] + N-Acetyl-D-Galactosamine
   Genes: HEXB or HEXD or HEXA

33. MAR00804
   H2O + Trihexosyl Ceramide [hs] => D-Galactose + Beta-D-Galactosyl-1,4-Beta-D-Glucosylceramide
   Genes: HEXB or HEXD or HEXA

34. Globoside Alpha-N-Acetylgalactosaminyltransferase
   Uridine-5'-Diphosphate-N-Acetyl-D-Galactosamine + Globoside [hs] => H+ + Uridine Diphosphate + N-Acetyl-D-galactosaminyl-N-Acetyl-D-galactosaminyl-1,3-D-galactosyl-1,4-D-galactosyl-1,4-D-glucosylceramide
   Genes: GBGT1

35. Alpha-N-Acetylgalactosaminidase
   H2O + N-Acetyl-D-galactosaminyl-N-Acetyl-D-galactosaminyl-1,3-D-galactosyl-1,4-D-galactosyl-1,4-D-glucosylceramide => N-Acetyl-D-Galactosamine + Globoside [hs]
   Genes: NAGA